One subsystem of KBase model GCF_000400955.1, a genome-scale metabolic model of Spiroplasma syrphidicola EA-1: 4 reactions.
The model file names no subsystems; reactions are grouped by the subsystem or pathway that their identifiers have in BiGG, VMH, KEGG or MetaCyc, so a group may be only a fragment of its pathway.

1. Phosphoenolpyruvate:D-erythrose-4-phosphate C-(1-carboxyvinyl)transferase (phosphate hydrolysing, 2-carboxy-2-oxoethyl-forming), EC 2.5.1.54, 4.1.2.15
   H2O + Phosphoenolpyruvate + D-Erythrose4-phosphate => Phosphate + DAHP  (cytosol)

2. 2-Dehydro-3-deoxy-D-arabino-heptonate 7-phosphate phosphate-lyase (cyclyzing), EC 4.2.3.4
   DAHP => Phosphate + 5-Dehydroquinate  (cytosol)

3. 3-Dehydroquinate hydro-lyase, EC 4.2.1.10
   5-Dehydroquinate => H2O + 3-Dehydroshikimate  (cytosol)

4. 3-Dehydroshikimate hydro-lyase, EC 4.2.1.118
   3-Dehydroshikimate => H2O + Protocatechuate  (cytosol)

Subsystem: Phenylalanine, tyrosine and tryptophan biosynthesis